Reactions with no subsystem in an organism or community that the file does not name
Subsystem of Metabolism of lipids (systemsomicslab/MSLipidMapper), a genome-scale metabolic model of an organism or community that the file does not name. It holds 55 reactions.

1. Elongation of arachidonyl-CoA to docosatetraenoyl-CoA, EC 2.3.1.199
   AA-CoA + 2 NADPH + Malonyl-CoA → CoA-SH + DTA-CoA + CO2 + H2O  (endoplasmic reticulum lumen)

2. Elongation of docosatetraenoyl-CoA to tetracosatetraenoyl-CoA, EC 2.3.1.199
   DTA-CoA + 2 NADPH + Malonyl-CoA → CoA-SH + CO2 + TTA-CoA + H2O  (endoplasmic reticulum lumen)

3. GPX4-2 reduces 17(S)-Hp-DHA to 17(S)-HDHA, EC 1.11.1.12
   17(S)-Hp-DHA + 2 GSH → 17(S)-HDHA + H2O + GSSG  (cytosol)

4. PI is exchanged with PC by PITPNB
   PI:PITPNB + PC → PC:PITPNB + PI  (Golgi membrane)

5. GPX4-2 reduces 17(R)-Hp-DHA to 17(R)-HDHA, EC 1.11.1.12
   17(R)-Hp-DHA + 2 GSH → 17(R)-HDHA + H2O + GSSG  (cytosol)

6. FDPS dimer transfers IPPP to DMAPP, EC 2.5.1.1
   IPPP + DMAPP → GPP + PPi  (cytosol)

7. FDPS dimer transfers IPPP to GPP, EC 2.5.1.10
   GPP + IPPP → FAPP + PPi  (cytosol)

8. holo-FDPS dimer binds NBPs
   holo-FDPS dimer + NBPs → holo-FDPS dimer:NBPs  (cytosol)

9. PI5P is phosphorylated to PI(4,5)P2 by PIP4K2 dimers in the nucleus, EC 2.7.1.149
   ATP + PI5P → ADP + PI(4,5)P2  (nucleoplasm)

10. TECR,TECRL dehydrogenate TOD-CoA to ST-CoA, EC 1.3.8.9
   TOD-CoA + H+ + NADPH → ST-CoA + NADP+  (cytosol)

11. SCD5 desaturates ST-CoA to OLE-CoA, EC 1.14.19.1
   2 Fe(2+)Cb5 + ST-CoA + 2 H+ + O2 → 2 Fe(3+)Cb5 + OLE-CoA + 2 H2O  (cytosol)

12. SCD desaturates ST-CoA to OLE-CoA, EC 1.14.19.1
   2 Fe(2+)Cb5 + ST-CoA + 2 H+ + O2 → 2 Fe(3+)Cb5 + OLE-CoA + 2 H2O  (cytosol)

13. 1,2-diacyl-glycerol 3-phosphate + H2O => 1,2-diacyl-glycerol + orthophosphate, EC 3.1.3.4
   H2O + 1,2-daG3P → Pi + DAG  (cytosol)

14. 1,2-diacyl-glycerol + acyl-CoA => triacylglycerol + CoASH [DGAT1], EC 2.3.1.20
   FACoA + DAG → CoA-SH + TAG  (cytosol)

15. PNPLA5 hydrolyzes TAG, EC 3.1.1.3
   H2O + TAG → LCFA(-) + H+ + DAG  (cytosol)

16. PNPLA4 hydrolyzes TAG, EC 3.1.1.3
   H2O + TAG → LCFA(-) + H+ + DAG  (cytosol)

17. ACSL1,3,5,6 ligate CoA to PALM to form PALM-CoA, EC 6.2.1.3
   ATP + CoA-SH + PALM → PALM-CoA + AMP + PPi + H2O  (cytosol)

18. ELOVL3,6,7 elongate PALM-CoA and Mal-CoA to 3OOD-CoA, EC 2.3.1.199
   H+ + PALM-CoA + Mal-CoA → 3OOD-CoA + CoA-SH + CO2  (cytosol)

19. HSD17B3,12 hydrogenates 3OOD-CoA to 3HODC-CoA, EC 1.1.1.330
   3OOD-CoA + H+ + NADPH → 3HODC-CoA + NADP+  (cytosol)

20. Formation of Malonyl-CoA from Acetyl-CoA (liver), EC 6.4.1.2
   ATP + HCO3- + Ac-CoA → ADP + H+ + Mal-CoA + Pi  (cytosol)

21. ELOVL1,2,3,5 elongate AA-CoA and Mal-CoA to 3ODCT-CoA, EC 2.3.1.199
   H+ + Mal-CoA + AA-CoA → CoA-SH + CO2 + 3ODCT-CoA  (cytosol)

22. ELOVL7 elongates ICS-CoA and Mal-CoA to 3ODC-CoA, EC 2.3.1.199
   ICS-CoA + H+ + Mal-CoA → CoA-SH + 3ODC-CoA + CO2  (cytosol)

23. Btn-ACACA:2Mn2+ polymer carboxylates Ac-CoA to form Mal-CoA, EC 6.4.1.2
   ATP + HCO3- + Ac-CoA → ADP + H+ + Mal-CoA + Pi  (cytosol)

24. GPX4-2 reduces 18(S)-HpEPE to 18(S)-HEPE, EC 1.11.1.12
   18(S)-HpEPE + 2 GSH → 18(S)-HEPE + H2O + GSSG  (cytosol)

25. ACOT2,9,THEM4,5 hydrolyse MCFA-CoA, LCFA-CoA, EC 3.1.2.20
   H2O + MCFA-CoA, LCFA-CoA → CoA-SH + MCFA, LCFA + H+  (mitochondrial matrix)

26. acetoacetyl-CoA + CoA <=> 2 acetyl-CoA, EC 2.3.1.9
   CoA-SH + ACA-CoA → 2 Ac-CoA  (mitochondrial matrix)

27. 2 acetyl-CoA <=> acetoacetyl-CoA + CoA, EC 2.3.1.9
   2 Ac-CoA → CoA-SH + ACA-CoA  (mitochondrial matrix)

28. Conversion of Glycerol to Glycerol-3-phosphate, EC 2.7.1.30
   ATP + Glycerol → ADP + G3P  (cytosol)

29. DHAP is converted to G3P by GPD1/GPD1L, EC 1.1.1.94
   DHAP + NADH + H+ → NAD+ + G3P  (cytosol)

30. ACBD6 binds LCFA-CoA
   ACBD6 + LCFA-CoA → ACBD6:LCFA-CoA  (cytosol)

31. Elongation of eicosapentaenoyl-CoA to docosapentaenoyl-CoA, EC 2.3.1.199
   2 NADPH + EPA-CoA + Malonyl-CoA → 2 NADP+ + CoA-SH + DPA-CoA + CO2 + H2O  (endoplasmic reticulum lumen)

32. Elongation of docosapentaenoyl-CoA to tetracosapentaenoyl-CoA, EC 2.3.1.199
   DPA-CoA + 2 NADPH + Malonyl-CoA → 2 NADP+ + CoA-SH + TPA-CoA + CO2 + H2O  (endoplasmic reticulum lumen)

33. Prostaglandin E synthase isomerizes PGH2 to PGE2, EC 5.3.99.3
   PGH2 → PGE2  (cytosol)

34. PNPLA4 hydrolyzes retinyl palmitate, EC 3.1.1.21
   atR-PALM + H2O → H+ + atROL + PALM(-)  (cytosol)

35. PLA2G15 hydrolyses LPC to GPCho and LCFA(-), EC 3.1.1.4
   H2O + lysoPC → GPCho + LCFA(-)  (extracellular region)

36. Gly-3-P+FAD->DHAP+FADH2 (catalyzed by mitochondrial Gly-Phos dehydrogenase), EC 1.1.5.3
   FAD + G3P → FADH2 + DHAP  (mitochondrial matrix)

37. SGMS1 transfers phosphocholine onto ceramide, EC 2.7.8.27
   PC + CERA → SPHM + DAG  (Golgi membrane)

38. DBI, ACBD7 bind MCFA-CoA and LCFA-CoA
   DBI, (ACBD7) + MCFA-CoA, LCFA-CoA → DBI,ACBD7:MCFA-CoA,LCFA-CoA  (endoplasmic reticulum lumen)

39. ETA is phosphorylated to PETA by CHK/ETNK, EC 2.7.1.82
   ATP + ETA → PETA + ADP  (cytosol)

40. PETA and CTP are condensed to CDP-ETA by PCY2, EC 2.7.7.14
   PETA + CTP → CDP-ETA + PPi  (cytosol)

41. 12S-HpETE is reduced to 12S-HETE by GPX1/2/4, EC 1.11.1.9
   12S-HpETE + 2 GSH → 12S-HETE + H2O + GSSG  (cytosol)

42. Elongation of stearidonoyl-CoA to eicosatetraenoyl-CoA, EC 2.3.1.199
   SDA-CoA + 2 NADPH + Malonyl-CoA → CoA-SH + 2 NADP+ + CO2 + ETA-CoA + H2O  (endoplasmic reticulum lumen)

43. Elongation of gamma-lenolenoyl-CoA to dihomo-gamma-lenolenoyl-CoA, EC 2.3.1.199
   2 NADPH + Malonyl-CoA + GLA-CoA → CoA-SH + 2 NADP+ + CO2 + DGL-CoA + H2O  (endoplasmic reticulum lumen)

44. PTPLs dehydrate VLC3HA-CoA to VLCTDA-CoA, EC 4.2.1.150, 4.2.1.74
   VLC3HA-CoA → 2,3-TE-CoA + H2O  (cytosol)

45. Btn-ACACB:2Mn2+ polymer carboxylates Ac-CoA to form Mal-CoA, EC 6.4.1.2
   ATP + HCO3- + Ac-CoA → ADP + H+ + Mal-CoA + Pi  (cytosol)

46. 12R-HpETE is reduced to 12R-HETE by GPX1/2/4, EC 1.11.1.9
   12R-HpETE + 2 GSH → 12R-HETE + H2O + GSSG  (cytosol)

47. PGH2 is isomerised to PGD2 by HPGDS, EC 5.3.99.2
   PGH2 → PGD2  (cytosol)

48. HSD17B3-like proteins reducde ANDST to TEST, EC 1.1.1.64
   H+ + NADPH + ANDST → TEST + NADP+  (cytosol)

49. SRD5A3 dehydrogenates TEST to DHTEST, EC 1.3.99.5
   H+ + TEST + NADPH → NADP+ + DHTEST  (cytosol)

50. PC is exchanged with PI by PITPNB
   PI + PC:PITPNB → PC + PI:PITPNB  (endoplasmic reticulum membrane)

51. SGMS2 transfers phosphocholine onto ceramide, EC 2.7.8.27
   CERA + PC → DAG + SPHM  (plasma membrane)

52. GPX4-2 reduces 18(R)-HpEPE to 18(R)-HEPE, EC 1.11.1.12
   18(R)-HpEPE + 2 GSH → 18(R)-HEPE + H2O + GSSG  (cytosol)

53. PLEKHA3,8 bind PI4P, ARF1
   Homologues of ARF1 + PLEKHA8 + PI4P → ARF1:PLEKHA3,8:PI4P  (Golgi membrane)

54. Cho is phosphorylated to PCho by CHK dimer, EC 2.7.1.32
   ATP + Cho → ADP + PCho  (cytosol)

55. PCho and CTP are condensed to CDP-Cho by PCYT1 dimer, EC 2.7.7.15
   CTP + PCho → CDP-Cho + PPi  (cytosol)